A KEGG organism pathway
Organism: Mycobacterium tuberculosis Haarlem (Prokaryotes > Bacteria > Actinomycetota > Mycobacterium)
Genes are placed on KEGG's reference pathway by orthology. The organism may not use every step.

Genes:
- TBHG_02069: mycobacterial proteasome ATPase Mpa [K13527]
- TBHG_02063: proteasome alpha subunit PrcA [K03432; EC 3.4.25.1]
- TBHG_02064: proteasome beta subunit PrcB [K03433; EC 3.4.25.1]

This pathway is Proteasome - Mycobacterium tuberculosis Haarlem.
KEGG pathway mtul03050
Class: Genetic Information Processing > Folding, sorting and degradation

The proteasome is a protein-destroying apparatus involved in many essential cellular functions, such as regulation of cell cycle, cell differentiation, signal transduction pathways, antigen processing for appropriate immune responses, stress signaling, inflammatory responses, and apoptosis. It is capable of degrading a variety of cellular proteins in a rapid and timely fashion and most substrate proteins are modified by ubiquitin before their degradation by the proteasome. The proteasome is a large protein complex consisting of a proteolytic core called the 20S particle and ancillary factors that regulate its activity in various ways. The most common form is the 26S proteasome containing one 20S core particle and two 19S regulatory particles that enable the proteasome to degrade ubiquitinated proteins by an ATP-dependent mechanism. Another form is the immunoproteasome containing two 11S regulatory particles, PA28 alpha and PA28 beta, which are induced by interferon gamma under the conditions of intensified immune response. Other regulatory particles include PA28 gamma and PA200. Although PA28 gamma also belongs to a family of activators of the 20S proteasome, it is localized within the nucleus and forms a homoheptamer. PA28 gamma has been implicated in the regulation of cell cycle progression and apoptosis. PA200 has been identified as a large nuclear protein that stimulates proteasomal hydrolysis of peptides.
